Pathway: RNA polymerase - Salinibacterium sp. UTAS2018
KEGG pathway sala03020
Organism: Salinibacterium sp. UTAS2018 (Prokaryotes > Bacteria > Actinomycetota > Salinibacterium)
Genes are placed on KEGG's reference pathway by orthology. The organism may not use every step.
Only part of this genome's gene assignments is listed here.
Class: Genetic Information Processing > Transcription

Genes
- ESZ53_07045: DNA-directed RNA polymerase subunit alpha [K03040; EC 2.7.7.6]
- rpoB (ESZ53_07340): DNA-directed RNA polymerase subunit beta [K03043; EC 2.7.7.6]
- ESZ53_07335: DNA-directed RNA polymerase subunit beta' [K03046; EC 2.7.7.6]
- ESZ53_02915: DNA-directed RNA polymerase subunit omega [K03060; EC 2.7.7.6]
